KB18 (AGStecher/OMM12-Resource): 3-chlorocatechol degradation II (ortho)
Organism: Acutalibacter muris
3 reactions and 1 gene.

reaction | equation | compartment | EC | gene rule | PMID
3-oxoadipate:NAD+ oxidoreductase | H+ + NADH + Maleylacetate → NAD + 3-Oxoadipate | cytosol | 1.3.1.32 | QQR29903_1 | -
3-oxoadipate:NADP+ oxidoreductase | H+ + NADPH + Maleylacetate → NADP + 3-Oxoadipate | cytosol | 1.3.1.32 | QQR29903_1 | -
maleylacetate reductase | H+ + NADH + 5-Methylmaleylacetate → NAD + 2-Methyl-3-oxoadipate | cytosol | 1.3.1.32 | QQR29903_1 | -